SRR9275479.asm1 (Gibbons-Lab/2021_microbiome_course_data): Fatty Acid Metabolism
Organism: an organism or community that the file does not name
21 reactions and 9 genes.
The model file names no subsystems; reactions are grouped by the subsystem or pathway that their identifiers have in BiGG, VMH, KEGG or MetaCyc, so a group may be only a fragment of its pathway.

1. 2 4 dienoyl CoA reductase
   2 trans 4 cis decadienoyl CoA + H+ + NADPH => Trans-Dec-2-enoyl-CoA + NADP+  (cytosol)
   Genes: k141_26_8

2. Stearoyl CoA desaturase  n C180CoA   n C181CoA, EC 1.14.19.1
   H+ + NADPH + O2 + Stearoyl-CoA (n-C18:0CoA) => 2 H2O + NADP+ + Octadecenoyl-CoA (n-C18:1CoA)  (cytosol)

3. Linoleoyl-CoA hydrolase (18:2(9Z,12Z)), EC 3.1.2.2
   H2O + Linoleic coenzyme A => CoA + H+ + Linoleic acid (all cis C18:2) n-6  (cytosol)
   Genes: k141_28_218

4. Fatty acid  CoA ligase  tetradecenoate, EC 6.2.1.3
   ATP + CoA + Tetradecenoate (n-C14:1) => AMP + Diphosphate + Tetradecenoyl-CoA (n-C14:1CoA)  (cytosol)
   Genes: k141_14_7 or k141_15_33 or k141_15_38 or k141_15_90

5. Fatty acid  CoA ligase  hexanoate
   ATP + CoA + Hexanoate (n-C6:0) => AMP + Hexanoyl-CoA (n-C6:0CoA) + Diphosphate  (cytosol)

6. Palmitoyl Coenzyme A Hydrolase
   H2O + Vaccenyl coenzyme A => CoA + H+ + Vaccenic acid  (cytosol)
   Genes: k141_28_218

7. Malonyl-CoA Decarboxylase cytoplasmic, EC 4.1.1.9
   H+ + Malonyl CoA => Acetyl-CoA + CO2  (cytosol)
   Genes: k141_35_256 and k141_35_257

8. Fatty acid synthase  n C80   lumped reaction, EC 2.3.1.85
   Acetyl-CoA + 8 H+ + 3 Malonyl CoA + 6 NADPH => 3 CO2 + 4 CoA + 2 H2O + 6 NADP+ + Octanoate (n-C8:0)  (cytosol)
   Genes: k141_35_258

9. Fatty acid synthase  n C100, EC 2.3.1.85
   3 H+ + Malonyl CoA + 2 NADPH + Octanoate (n-C8:0) => CO2 + CoA + Decanoate (n-C10:0) + H2O + 2 NADP+  (cytosol)
   Genes: k141_35_258

10. Fatty acid synthase  n C120, EC 2.3.1.85
   Decanoate (n-C10:0) + 3 H+ + Malonyl CoA + 2 NADPH => CO2 + CoA + Dodecanoate (n-C12:0) + H2O + 2 NADP+  (cytosol)
   Genes: k141_35_258

11. Fatty acid synthase  n C140, EC 2.3.1.85
   Dodecanoate (n-C12:0) + 3 H+ + Malonyl CoA + 2 NADPH => CO2 + CoA + H2O + 2 NADP+ + Tetradecanoate (n-C14:0)  (cytosol)
   Genes: k141_35_258

12. Fatty acid synthase  n C160, EC 2.3.1.85
   3 H+ + Malonyl CoA + 2 NADPH + Tetradecanoate (n-C14:0) => CO2 + CoA + H2O + Hexadecanoate (n-C16:0) + 2 NADP+  (cytosol)
   Genes: k141_35_258

13. Fatty acid synthase  n C180, EC 2.3.1.85
   3 H+ + Hexadecanoate (n-C16:0) + Malonyl CoA + 2 NADPH => CO2 + CoA + H2O + 2 NADP+ + Octadecanoate (n-C18:0)  (cytosol)
   Genes: k141_35_258

14. Fatty acid synthase  n C181
   4 H+ + Hexadecanoate (n-C16:0) + Malonyl CoA + 3 NADPH + O2 => CO2 + CoA + 3 H2O + 3 NADP+ + Octadecenoate (n-C18:1)  (cytosol)
   Genes: k141_35_258

15. Fatty acid synthase  n C161
   4 H+ + Malonyl CoA + 3 NADPH + O2 + Tetradecanoate (n-C14:0) => CO2 + CoA + 3 H2O + Hexadecenoate (n-C16:1) + 3 NADP+  (cytosol)
   Genes: k141_35_258

16. FAO11
   ATP + 8 CoA + 6 FAD + 7 H2O + Hexadecenoate (n-C16:1) + 7 NAD+ => 8 Acetyl-CoA + AMP + 6 FADH2 + 7 H+ + 7 NADH + Diphosphate  (cytosol)

17. Long-Chain-Fatty-Acid Coenzyme A Ligase
   ATP + CoA + Dodecanoate (n-C12:0) => AMP + Dodecanoyl-CoA (n-C12:0CoA) + Diphosphate  (cytosol)
   Genes: k141_14_7 or k141_15_33 or k141_15_90

18. Fatty acid CoA thioesterase  pentanoate
   H2O + Pentanoyl-CoA => CoA + H+ + Pentanoate  (cytosol)
   Genes: k141_28_218

19. Fatty acid  CoA ligase  pentanoate
   ATP + CoA + Pentanoate => AMP + Diphosphate + Pentanoyl-CoA  (cytosol)

20. Fatty acid CoA thioesterase  heptanoate
   H2O + Heptanoyl-COA => CoA + H+ + Heptanoate  (cytosol)
   Genes: k141_28_218

21. Acyl-CoA synthetase (7:0)
   ATP + CoA + Heptanoate => AMP + Heptanoyl-COA + Diphosphate  (cytosol)
   Genes: k141_14_7 or k141_15_38